Purine metabolism - Stenotrophomonas maltophilia JV3
KEGG pathway buj00230
Organism: Stenotrophomonas maltophilia JV3 (Prokaryotes > Bacteria > other Gammaproteobacteria > Stenotrophomonas)
Genes are placed on KEGG's reference pathway by orthology. The organism may not use every step.
Class: Metabolism > Nucleotide metabolism

De novo purine biosynthesis, PRPP + glutamine => IMP (module M00048, complete in this genome):
Step 1: 5-Phospho-alpha-D-ribose 1-diphosphate + L-Glutamine => 5-Phosphoribosylamine. 5-Phosphoribosylamine + Diphosphate + L-Glutamate <=> L-Glutamine + 5-Phospho-alpha-D-ribose 1-diphosphate + H2O (R01072, EC 2.4.2.14). Catalysed by amidophosphoribosyltransferase: BurJV3_0818.
Step 2: 5-Phosphoribosylamine => 5'-Phosphoribosylglycinamide. ATP + 5-Phosphoribosylamine + Glycine <=> ADP + Orthophosphate + 5'-Phosphoribosylglycinamide (R04144, EC 6.3.4.13). Catalysed by phosphoribosylamine---glycine ligase: BurJV3_3699.
Step 3: 5'-Phosphoribosylglycinamide => 5'-Phosphoribosyl-N-formylglycinamide. 10-Formyltetrahydrofolate + 5'-Phosphoribosylglycinamide <=> Tetrahydrofolate + 5'-Phosphoribosyl-N-formylglycinamide (R04325, EC 2.1.2.2). Catalysed by phosphoribosylglycinamide formyltransferase 1: BurJV3_0961. Alternatively: Formate + ATP + 5'-Phosphoribosylglycinamide <=> ADP + Orthophosphate + 5'-Phosphoribosyl-N-formylglycinamide (R06974, EC 6.3.1.21). Catalysed by phosphoribosylglycinamide formyltransferase 2: BurJV3_1092.
Step 4: 5'-Phosphoribosyl-N-formylglycinamide => 2-(Formamido)-N1-(5'-phosphoribosyl)acetamidine. ATP + 5'-Phosphoribosyl-N-formylglycinamide + L-Glutamine + H2O <=> ADP + Orthophosphate + 2-(Formamido)-N1-(5'-phosphoribosyl)acetamidine + L-Glutamate (R04463, EC 6.3.5.3). Catalysed by phosphoribosylformylglycinamidine synthase: BurJV3_0556.
Step 5: 2-(Formamido)-N1-(5'-phosphoribosyl)acetamidine => Aminoimidazole ribotide. ATP + 2-(Formamido)-N1-(5'-phosphoribosyl)acetamidine <=> ADP + Orthophosphate + Aminoimidazole ribotide (R04208, EC 6.3.3.1). Catalysed by phosphoribosylformylglycinamidine cyclo-ligase: BurJV3_0965.
Step 6: Aminoimidazole ribotide => 5-Carboxyamino-1-(5-phospho-D-ribosyl)imidazole. ATP + Aminoimidazole ribotide + HCO3- <=> ADP + Orthophosphate + 5-Carboxyamino-1-(5-phospho-D-ribosyl)imidazole (R07404, EC 6.3.4.18). Catalysed by 5-(carboxyamino)imidazole ribonucleotide synthase: BurJV3_1361.
Step 7: 5-Carboxyamino-1-(5-phospho-D-ribosyl)imidazole <=> 1-(5-Phospho-D-ribosyl)-5-amino-4-imidazolecarboxylate (R07405, EC 5.4.99.18). Catalysed by 5-(carboxyamino)imidazole ribonucleotide mutase: BurJV3_1360.
Step 8: 1-(5-Phospho-D-ribosyl)-5-amino-4-imidazolecarboxylate <=> 1-(5'-Phosphoribosyl)-5-amino-4-(N-succinocarboxamide)-imidazole. ATP + 1-(5-Phospho-D-ribosyl)-5-amino-4-imidazolecarboxylate + L-Aspartate <=> ADP + Orthophosphate + 1-(5'-Phosphoribosyl)-5-amino-4-(N-succinocarboxamide)-imidazole (R04591, EC 6.3.2.6). Catalysed by phosphoribosylaminoimidazole-succinocarboxamide synthase: BurJV3_3760.
Step 9: 1-(5'-Phosphoribosyl)-5-amino-4-(N-succinocarboxamide)-imidazole <=> 1-(5'-Phosphoribosyl)-5-amino-4-imidazolecarboxamide. 1-(5'-Phosphoribosyl)-5-amino-4-(N-succinocarboxamide)-imidazole <=> Fumarate + 1-(5'-Phosphoribosyl)-5-amino-4-imidazolecarboxamide (R04559, EC 4.3.2.2). Catalysed by adenylosuccinate lyase: BurJV3_2642.
Step 10: 1-(5'-Phosphoribosyl)-5-amino-4-imidazolecarboxamide => 1-(5'-Phosphoribosyl)-5-formamido-4-imidazolecarboxamide. 10-Formyltetrahydrofolate + 1-(5'-Phosphoribosyl)-5-amino-4-imidazolecarboxamide <=> Tetrahydrofolate + 1-(5'-Phosphoribosyl)-5-formamido-4-imidazolecarboxamide (R04560, EC 2.1.2.3). Catalysed by phosphoribosylaminoimidazolecarboxamide formyltransferase / IMP cyclohydrolase: BurJV3_3697.
Step 11: 1-(5'-Phosphoribosyl)-5-formamido-4-imidazolecarboxamide <=> IMP. IMP + H2O <=> 1-(5'-Phosphoribosyl)-5-formamido-4-imidazolecarboxamide (R01127, EC 3.5.4.10). Catalysed by phosphoribosylaminoimidazolecarboxamide formyltransferase / IMP cyclohydrolase: BurJV3_3697.

Adenine ribonucleotide degradation, AMP => Urate (module M00958, complete in this genome):
Step 1: AMP => IMP. Reaction R00181. No gene is listed for this step.
Step 2: IMP => Inosine. IMP + H2O <=> Inosine + Orthophosphate (R01126, EC 3.1.3.5). Catalysed by 5'-nucleotidase: BurJV3_2616; 5'/3'-nucleotidase: BurJV3_1514.
Step 3: From the substrate of step 1: AMP => Adenosine. AMP + H2O <=> Adenosine + Orthophosphate (R00183, EC 3.1.3.5). Catalysed by 5'-nucleotidase: BurJV3_2616; 5'/3'-nucleotidase: BurJV3_1514.
Step 4: Adenosine => Inosine. Adenosine + H2O <=> Inosine + Ammonia (R01560, EC 3.5.4.4). Catalysed by purine-nucleoside/S-methyl-5'-thioadenosine phosphorylase / adenosine deaminase: BurJV3_3192.
Step 5: Inosine <=> Hypoxanthine. Inosine + Orthophosphate <=> Hypoxanthine + alpha-D-Ribose 1-phosphate (R01863, EC 2.4.2.1). Catalysed by purine-nucleoside/S-methyl-5'-thioadenosine phosphorylase / adenosine deaminase: BurJV3_3192.
Step 6: Hypoxanthine => Xanthine. Hypoxanthine + NAD+ + H2O <=> Xanthine + NADH + H+ (R01768, EC 1.17.1.4). Catalysed by xanthine dehydrogenase YagR molybdenum-binding subunit: BurJV3_2040; xanthine dehydrogenase YagS FAD-binding subunit: BurJV3_2041; xanthine dehydrogenase YagT iron-sulfur-binding subunit: BurJV3_2042.
Step 7: Xanthine => Urate. Xanthine + NAD+ + H2O <=> Urate + NADH + H+ (R02103, EC 1.17.1.4). Catalysed by xanthine dehydrogenase YagR molybdenum-binding subunit: BurJV3_2040; xanthine dehydrogenase YagS FAD-binding subunit: BurJV3_2041; xanthine dehydrogenase YagT iron-sulfur-binding subunit: BurJV3_2042.

Guanine ribonucleotide biosynthesis, IMP => GDP,GTP (module M00050, complete in this genome):
Step 1: IMP => Xanthosine 5'-phosphate. IMP + NAD+ + H2O <=> Xanthosine 5'-phosphate + NADH + H+ (R01130, EC 1.1.1.205). Catalysed by IMP dehydrogenase: BurJV3_1712.
Step 2: Xanthosine 5'-phosphate => GMP. ATP + Xanthosine 5'-phosphate + Ammonia <=> AMP + Diphosphate + GMP (R01230, EC 6.3.5.2). Catalysed by GMP synthase (glutamine-hydrolysing): BurJV3_1714, BurJV3_2437, BurJV3_4030. Alternatively: ATP + Xanthosine 5'-phosphate + L-Glutamine + H2O <=> AMP + Diphosphate + GMP + L-Glutamate (R01231, EC 6.3.5.2). Catalysed by GMP synthase (glutamine-hydrolysing): BurJV3_1714, BurJV3_2437, BurJV3_4030.
Step 3: GMP <=> GDP. ATP + GMP <=> ADP + GDP (R00332, EC 2.7.4.8). Catalysed by guanylate kinase: BurJV3_3289.
Step 4: GDP <=> GTP. ATP + GDP <=> ADP + GTP (R00330, EC 2.7.4.6). Catalysed by nucleoside-diphosphate kinase: BurJV3_1702.

Adenine ribonucleotide biosynthesis, IMP => ADP,ATP (module M00049, complete in this genome):
Step 1: IMP => N6-(1,2-Dicarboxyethyl)-AMP. GTP + IMP + L-Aspartate <=> GDP + Orthophosphate + N6-(1,2-Dicarboxyethyl)-AMP (R01135, EC 6.3.4.4). Catalysed by adenylosuccinate synthase: BurJV3_3041.
Step 2: N6-(1,2-Dicarboxyethyl)-AMP => AMP. N6-(1,2-Dicarboxyethyl)-AMP <=> Fumarate + AMP (R01083, EC 4.3.2.2). Catalysed by adenylosuccinate lyase: BurJV3_2642.
Step 3: AMP <=> ADP. ATP + AMP <=> 2 ADP (R00127, EC 2.7.4.3). Catalysed by adenylate kinase: BurJV3_3335.
Step 4: ADP <=> ATP. ATP + NDP <=> ADP + Nucleoside triphosphate (R00331, EC 2.7.4.6). Catalysed by nucleoside-diphosphate kinase: BurJV3_1702.

Deoxyribonucleotide biosynthesis, ADP/GDP/CDP/UDP => dATP/dGTP/dCTP/dUTP (module M00053, complete in this genome):
Step 1: ADP => dADP. dADP + Thioredoxin disulfide + H2O <=> Thioredoxin + ADP (R02017, EC 1.17.4.1). Catalysed by ribonucleoside-diphosphate reductase alpha chain: BurJV3_0201, BurJV3_2353; ribonucleoside-diphosphate reductase beta chain: BurJV3_0202, BurJV3_2352.
Step 2: dADP <=> dATP. ATP + dADP <=> ADP + dATP (R01137, EC 2.7.4.6). Catalysed by nucleoside-diphosphate kinase: BurJV3_1702.
Step 3: New starting compound: GDP => dGDP. dGDP + Thioredoxin disulfide + H2O <=> GDP + Thioredoxin (R02019, EC 1.17.4.1). Catalysed by ribonucleoside-diphosphate reductase alpha chain: BurJV3_0201, BurJV3_2353; ribonucleoside-diphosphate reductase beta chain: BurJV3_0202, BurJV3_2352.
Step 4: dGDP <=> dGTP. ATP + dGDP <=> ADP + dGTP (R01857, EC 2.7.4.6). Catalysed by nucleoside-diphosphate kinase: BurJV3_1702.
Step 5: New starting compound: CDP => dCDP. dCDP + Thioredoxin disulfide + H2O <=> Thioredoxin + CDP (R02024, EC 1.17.4.1). Catalysed by ribonucleoside-diphosphate reductase alpha chain: BurJV3_0201, BurJV3_2353; ribonucleoside-diphosphate reductase beta chain: BurJV3_0202, BurJV3_2352.
Step 6: dCDP => dCTP. ATP + dCDP <=> ADP + dCTP (R02326, EC 2.7.4.6). Catalysed by nucleoside-diphosphate kinase: BurJV3_1702.
Step 7: New starting compound: UDP => dUDP. dUDP + Thioredoxin disulfide + H2O <=> Thioredoxin + UDP (R02018, EC 1.17.4.1). Catalysed by ribonucleoside-diphosphate reductase alpha chain: BurJV3_0201, BurJV3_2353; ribonucleoside-diphosphate reductase beta chain: BurJV3_0202, BurJV3_2352.
Step 8: dUDP => dUTP. ATP + dUDP <=> ADP + dUTP (R02331, EC 2.7.4.6). Catalysed by nucleoside-diphosphate kinase: BurJV3_1702.

Guanine ribonucleotide degradation, GMP => Urate (module M00959, partly present):
Step 1: GMP => Guanosine. GMP + H2O <=> Guanosine + Orthophosphate (R01227, EC 3.1.3.5). Catalysed by 5'-nucleotidase: BurJV3_2616; 5'/3'-nucleotidase: BurJV3_1514.
Step 2: Guanosine <=> Guanine. Guanosine + Orthophosphate <=> Guanine + alpha-D-Ribose 1-phosphate (R02147, EC 2.4.2.1). Catalysed by purine-nucleoside/S-methyl-5'-thioadenosine phosphorylase / adenosine deaminase: BurJV3_3192.
Step 3: Guanine => Xanthine. Reaction R01676. No gene is listed for this step.
Step 4: Xanthine => Urate. Reaction R02103 (BurJV3_2040, BurJV3_2041, BurJV3_2042), as in step 7 of module M00958.

Further reactions:
  D-Ribose 5-phosphate => 5-Phospho-alpha-D-ribose 1-diphosphate. ATP + D-Ribose 5-phosphate <=> AMP + 5-Phospho-alpha-D-ribose 1-diphosphate (R01049, EC 2.7.6.1). Catalysed by ribose-phosphate pyrophosphokinase: BurJV3_0736.
  1-(5'-Phosphoribosyl)-5-amino-4-imidazolecarboxamide <=> 5-Amino-4-imidazolecarboxyamide. 1-(5'-Phosphoribosyl)-5-amino-4-imidazolecarboxamide + Diphosphate <=> 5-Amino-4-imidazolecarboxyamide + 5-Phospho-alpha-D-ribose 1-diphosphate (R04378, EC 2.4.2.7). Catalysed by adenine phosphoribosyltransferase: BurJV3_1672.
  AMP => Adenine. AMP + H2O <=> Adenine + D-Ribose 5-phosphate (R00182, EC 3.2.2.4). Catalysed by AMP nucleosidase: BurJV3_3409; pyrimidine/purine-5'-nucleotide nucleosidase: BurJV3_1367.
  Hypoxanthine => IMP. IMP + Diphosphate <=> Hypoxanthine + 5-Phospho-alpha-D-ribose 1-diphosphate (R01132, EC 2.4.2.8). Catalysed by hypoxanthine phosphoribosyltransferase: BurJV3_2997.
  dAMP <=> dADP. ATP + dAMP <=> ADP + dADP (R01547, EC 2.7.4.3). Catalysed by adenylate kinase: BurJV3_3335.
  dAMP <=> Deoxyadenosine. dAMP + H2O <=> Deoxyadenosine + Orthophosphate (R02088, EC 3.1.3.5). Catalysed by 5'-nucleotidase: BurJV3_2616; 5'/3'-nucleotidase: BurJV3_1514.
  AMP <=> Adenine. AMP + Diphosphate <=> Adenine + 5-Phospho-alpha-D-ribose 1-diphosphate (R00190, EC 2.4.2.7). Catalysed by adenine phosphoribosyltransferase: BurJV3_1672.
  Adenosine <=> AMP. ATP + Adenosine <=> ADP + AMP (R00185, EC 2.7.1.20). Catalysed by adenosine kinase: BurJV3_3498.
  Adenosine <=> Adenine. Adenosine + Orthophosphate <=> Adenine + alpha-D-Ribose 1-phosphate (R01561, EC 2.4.2.1). Catalysed by purine-nucleoside/S-methyl-5'-thioadenosine phosphorylase / adenosine deaminase: BurJV3_3192.
  Xanthine => Xanthosine 5'-phosphate. Xanthosine 5'-phosphate + Diphosphate <=> Xanthine + 5-Phospho-alpha-D-ribose 1-diphosphate (R02142, EC 2.4.2.8). Catalysed by hypoxanthine phosphoribosyltransferase: BurJV3_2997.
  Xanthosine 5'-phosphate => Xanthosine. Xanthosine 5'-phosphate + H2O <=> Xanthosine + Orthophosphate (R02719, EC 3.1.3.5). Catalysed by 5'-nucleotidase: BurJV3_2616; 5'/3'-nucleotidase: BurJV3_1514.
  P1,P4-Bis(5'-adenosyl)tetraphosphate => ADP. P1,P4-Bis(5'-adenosyl)tetraphosphate + H2O <=> 2 ADP (R00125, EC 3.6.1.41). Catalysed by bis(5'-nucleosyl)-tetraphosphatase (symmetrical): BurJV3_0678.
  ATP => AMP. ATP + H2O <=> AMP + Diphosphate (R00087, EC 3.6.1.9). Catalysed by nucleoside triphosphate diphosphatase: BurJV3_3106.
  Guanine => GMP. GMP + Diphosphate <=> Guanine + 5-Phospho-alpha-D-ribose 1-diphosphate (R01229, EC 2.4.2.8). Catalysed by hypoxanthine phosphoribosyltransferase: BurJV3_2997.
  dGTP => dGMP. dGTP + H2O <=> dGMP + Diphosphate (R01855, EC 3.6.1.-). Catalysed by XTP/dITP diphosphohydrolase: BurJV3_3303.
  dGMP <=> Deoxyguanosine. dGMP + H2O <=> Deoxyguanosine + Orthophosphate (R01968, EC 3.1.3.5). Catalysed by 5'-nucleotidase: BurJV3_2616; 5'/3'-nucleotidase: BurJV3_1514.
  dGMP <=> dGDP. ATP + dGMP <=> ADP + dGDP (R02090, EC 2.7.4.8). Catalysed by guanylate kinase: BurJV3_3289.
  N6-Succino-2-amino-2'-deoxyadenylate => dZMP. N6-Succino-2-amino-2'-deoxyadenylate <=> dZMP + Fumarate (R12851, EC 4.3.2.2). Catalysed by adenylosuccinate lyase: BurJV3_2642.
  dZMP => dZDP. dZMP + ATP <=> dZDP + ADP (R12852, EC 2.7.4.8). Catalysed by guanylate kinase: BurJV3_3289.
  dZDP => dZTP. dZDP + ATP <=> dZTP + ADP (R12853, EC 2.7.4.6). Catalysed by nucleoside-diphosphate kinase: BurJV3_1702.
  GTP => GMP. GTP + H2O <=> GMP + Diphosphate (R00426, EC 3.6.1.9). Catalysed by nucleoside triphosphate diphosphatase: BurJV3_3106.
  GTP => Guanosine 3'-diphosphate 5'-triphosphate. ATP + GTP <=> AMP + Guanosine 3'-diphosphate 5'-triphosphate (R00429, EC 2.7.6.5). Catalysed by GTP pyrophosphokinase: BurJV3_3127; GTP diphosphokinase / guanosine-3',5'-bis(diphosphate) 3'-diphosphatase: BurJV3_3287.
  Guanosine 3'-diphosphate 5'-triphosphate <=> Guanosine 3',5'-bis(diphosphate). Guanosine 3'-diphosphate 5'-triphosphate + H2O <=> Guanosine 3',5'-bis(diphosphate) + Orthophosphate (R03409, EC 3.6.1.11, 3.6.1.40). Catalysed by exopolyphosphatase / guanosine-5'-triphosphate,3'-diphosphate pyrophosphatase: BurJV3_0826.
  Guanosine 3',5'-bis(diphosphate) <=> GDP. Guanosine 3',5'-bis(diphosphate) + H2O <=> GDP + Diphosphate (R00336, EC 3.1.7.2). Catalysed by GTP diphosphokinase / guanosine-3',5'-bis(diphosphate) 3'-diphosphatase: BurJV3_3287.
  IDP <=> ITP. ATP + IDP <=> ADP + ITP (R00722, EC 2.7.4.6). Catalysed by nucleoside-diphosphate kinase: BurJV3_1702.
  ITP => IMP. ITP + H2O <=> IMP + Diphosphate (R00720, EC 3.6.1.66). Catalysed by XTP/dITP diphosphohydrolase: BurJV3_3303; nucleoside triphosphate diphosphatase: BurJV3_3106.
  ADP-ribose => D-Ribose 5-phosphate. ADP-ribose + H2O <=> AMP + D-Ribose 5-phosphate (R01054, EC 3.6.1.13, 3.6.1.-). Catalysed by ADP-ribose diphosphatase: BurJV3_0707; ADP compounds hydrolase: BurJV3_3108.
  alpha-D-Ribose 1-phosphate <=> D-Ribose 5-phosphate (R01057, EC 5.4.2.2). Catalysed by phosphomannomutase / phosphoglucomutase: BurJV3_0314, BurJV3_0529.
  XTP => Xanthosine 5'-phosphate. XTP + H2O <=> Xanthosine 5'-phosphate + Diphosphate (R02720, EC 3.6.1.66). Catalysed by XTP/dITP diphosphohydrolase: BurJV3_3303.
  dIDP <=> dITP. ATP + dIDP <=> ADP + dITP (R03530, EC 2.7.4.6). Catalysed by nucleoside-diphosphate kinase: BurJV3_1702.
  dITP => 2'-Deoxyinosine 5'-phosphate. dITP + H2O <=> 2'-Deoxyinosine 5'-phosphate + Diphosphate (R03531, EC 3.6.1.66). Catalysed by XTP/dITP diphosphohydrolase: BurJV3_3303.
  3'-AMP => Adenosine. 3'-AMP + H2O <=> Adenosine + Orthophosphate (R01562, EC 3.1.3.6). Catalysed by 5'/3'-nucleotidase: BurJV3_1514.
  Guanosine 3'-phosphate => Guanosine. Guanosine 3'-phosphate + H2O <=> Guanosine + Orthophosphate (R02148, EC 3.1.3.6). Catalysed by 5'/3'-nucleotidase: BurJV3_1514.

Modules complete in this genome:
  De novo purine biosynthesis, PRPP + glutamine => IMP (M00048)
  Adenine ribonucleotide biosynthesis, IMP => ADP,ATP (M00049)
  Guanine ribonucleotide biosynthesis, IMP => GDP,GTP (M00050)
  Deoxyribonucleotide biosynthesis, ADP/GDP/CDP/UDP => dATP/dGTP/dCTP/dUTP (M00053)
  PRPP biosynthesis, ribose-5P => PRPP (M00005)
  Adenine ribonucleotide degradation, AMP => Urate (M00958)
